iCyj826 (Fxe/biomodels): Carotenoid biosynthesis
Organism: an organism or community that the file does not name
16 reactions and 6 genes.
The model file names no subsystems; reactions are grouped by the subsystem or pathway that their identifiers have in BiGG, VMH, KEGG or MetaCyc, so a group may be only a fragment of its pathway.

1. Geranylgeranyl-diphosphate:geranylgeranyl-diphosphate, EC 2.5.1.32
   2 Geranylgeranyl diphosphate → PPi + Prephytoene diphosphate  (cytosol)
   Genes: Cyan7822_1222

2. prephytoene diphosphate:geranylgeranyl-diphosphate, EC 2.5.1.32
   Prephytoene diphosphate → PPi + Phytoene  (cytosol)
   Genes: Cyan7822_1222

3. phytoene desaturase
   NAD + Phytoene → NADH + H+ + Phytofluene  (cytosol)
   Genes: Cyan7822_1223

4. phytofluene desaturase
   NAD + Phytofluene → NADH + H+ + zeta-Carotene  (cytosol)
   Genes: Cyan7822_1223

5. carotene desaturase (NADP+ dependent), EC 1.3.5.6, 1.3.99.26, 1.3.99.28
   O2 + H+ + NADPH + zeta-Carotene → 2 H2O + NADP + Neurosporene  (cytosol)
   Genes: Cyan7822_1852

6. neurosporene desaturase (nadp dependent), EC 1.3.5.6, 1.3.99.26, 1.3.99.30
   O2 + H+ + NADPH + Neurosporene → 2 H2O + NADP + Lycopene  (cytosol)
   Genes: Cyan7822_1852

7. rxn03646, EC 5.5.1.19
   Lycopene → gamma-Carotene  (cytosol)
   Genes: Cyan7822_0735 and Cyan7822_3124

8. rxn07643
   2 H+ + gamma-Carotene + 2 H2CO3 + GDP-L-fucose → H2O + 1.5 O2 + GDP + (2'S)-Deoxymyxol 2'-(2,4-di-O-methyl-alpha-L-fucoside)  (cytosol)

9. rxn07385, EC 1.14.13.-
   0.5 O2 + (2'S)-Deoxymyxol 2'-(2,4-di-O-methyl-alpha-L-fucoside) → (3R,2'S)-Myxol 2'-(2,4-di-O-methyl-alpha-L-fucoside)  (cytosol)
   Genes: Cyan7822_5374

10. neurosporene desaturase, EC 1.3.5.6, 1.3.99.26, 1.3.99.30
   O2 + NADH + H+ + Neurosporene → 2 H2O + NAD + Lycopene  (cytosol)
   Genes: Cyan7822_1852

11. carotene desaturase, EC 1.3.5.6, 1.3.99.26, 1.3.99.28
   O2 + NADH + H+ + zeta-Carotene → 2 H2O + NAD + Neurosporene  (cytosol)
   Genes: Cyan7822_1852

12. phytofluene desaturase (nadp dependent)
   NADP + Phytofluene → H+ + NADPH + zeta-Carotene  (cytosol)
   Genes: Cyan7822_1223

13. phytoene desaturase (nadp depedent)
   NADP + Phytoene → H+ + NADPH + Phytofluene  (cytosol)
   Genes: Cyan7822_1223

14. beta-carotene hydroxylase, EC 1.14.13.-
   O2 + H+ + NADPH + beta-Carotene → H2O + NADP + beta-Cryptoxanthin  (cytosol)
   Genes: Cyan7822_5374

15. beta-carotene hydroxylase, EC 1.14.13.-
   O2 + H+ + NADPH + beta-Cryptoxanthin → H2O + NADP + Zeaxanthin  (cytosol)
   Genes: Cyan7822_5374

16. rxn03648
   beta-Carotene → Echinenone  (cytosol)

Genes: Cyan7822_1222, Cyan7822_0735, Cyan7822_3124, Cyan7822_5374, Cyan7822_1223, Cyan7822_1852